Carbon fixation pathways in prokaryotes - Vibrio cholerae O1 2010EL-1786
KEGG pathway vce00720
Organism: Vibrio cholerae O1 2010EL-1786 (Prokaryotes > Bacteria > other Gammaproteobacteria > Vibrio)
The steps and any description are KEGG's general ones. This genome's genes are matched to them by orthology.
Only part of this genome's gene assignments is listed here.
Class: Metabolism > Energy metabolism

[Phosphate acetyltransferase-acetate kinase pathway, acetyl-CoA => acetate (module M00579, complete in this genome)]
1. Acetyl-CoA <=> Acetyl phosphate. Acetyl-CoA + Orthophosphate <=> CoA + Acetyl phosphate (R00230, EC 2.3.1.8). Catalysed by phosphate acetyltransferase: pta (Vch1786_I0601).
2. Acetyl phosphate <=> Acetate. ATP + Acetate <=> ADP + Acetyl phosphate (R00315, EC 2.7.2.1). Catalysed by acetate kinase: Vch1786_I0602, Vch1786_II1026.

[Reductive citrate cycle (Arnon-Buchanan cycle) (module M00173, partly present)]
1. Acetyl-CoA => Pyruvate. 2 Reduced ferredoxin + Acetyl-CoA + CO2 + 2 H+ <=> 2 Oxidized ferredoxin + Pyruvate + CoA (R01196, EC 1.2.7.1). Catalysed by pyruvate-ferredoxin/flavodoxin oxidoreductase: Vch1786_II0219. Alternatively: Pyruvate + CoA + Oxidized flavodoxin <=> Acetyl-CoA + CO2 + Reduced flavodoxin (R10866, EC 1.2.8.1). Catalysed by pyruvate-ferredoxin/flavodoxin oxidoreductase: Vch1786_II0219.
2. Pyruvate => Phosphoenolpyruvate. ATP + Pyruvate + H2O <=> AMP + Phosphoenolpyruvate + Orthophosphate (R00199, EC 2.7.9.2). Catalysed by pyruvate, water dikinase: Vch1786_II0675.
3. Phosphoenolpyruvate => Oxaloacetate. Orthophosphate + Oxaloacetate <=> H2O + Phosphoenolpyruvate + CO2 (R00345, EC 4.1.1.31). Catalysed by phosphoenolpyruvate carboxylase: Vch1786_I2142.
4. Oxaloacetate => (S)-Malate. (S)-Malate + NAD+ <=> Oxaloacetate + NADH + H+ (R00342, EC 1.1.1.37). Catalysed by malate dehydrogenase: mdh (Vch1786_I2741).
5. (S)-Malate <=> Fumarate. (S)-Malate <=> Fumarate + H2O (R01082, EC 4.2.1.2). Catalysed by fumarate hydratase, class I: Vch1786_I0806; fumarate hydratase, class II: fumC (Vch1786_I1070).
6. Fumarate <=> Succinate. Quinone + Succinate <=> Hydroquinone + Fumarate (R02164, EC 1.3.5.1). Catalysed by succinate dehydrogenase flavoprotein subunit: sdhA (Vch1786_I1582); succinate dehydrogenase iron-sulfur subunit: sdhB (Vch1786_I1581); succinate dehydrogenase cytochrome b subunit: sdhC (Vch1786_I1584); succinate dehydrogenase membrane anchor subunit: sdhD (Vch1786_I1583); succinate dehydrogenase flavoprotein subunit: frdA (Vch1786_I2149); succinate dehydrogenase iron-sulfur subunit: frdB (Vch1786_I2150); succinate dehydrogenase subunit C: frdC (Vch1786_I2151); succinate dehydrogenase subunit D: frdD (Vch1786_I2152).
7. Succinate => Succinyl-CoA. ATP + Succinate + CoA <=> ADP + Orthophosphate + Succinyl-CoA (R00405, EC 6.2.1.5). Catalysed by succinyl-CoA synthetase alpha subunit: sucD (Vch1786_I1577); succinyl-CoA synthetase beta subunit: sucC (Vch1786_I1578).
8. Succinyl-CoA => 2-Oxoglutarate. Reaction R01197.
9. 2-Oxoglutarate => Isocitrate. Isocitrate + NADP+ <=> 2-Oxoglutarate + CO2 + NADPH + H+ (R00267, EC 1.1.1.42). Catalysed by isocitrate dehydrogenase: icd (Vch1786_I0645).
10. Isocitrate => cis-Aconitate. Isocitrate <=> cis-Aconitate + H2O (R01900, EC 4.2.1.3). Catalysed by aconitate hydratase 2 / 2-methylisocitrate dehydratase: Vch1786_I0012.
11. cis-Aconitate => Citrate. Citrate <=> cis-Aconitate + H2O (R01325, EC 4.2.1.3). Catalysed by aconitate hydratase 2 / 2-methylisocitrate dehydratase: Vch1786_I0012.
12. Citrate => (3S)-Citryl-CoA. Reaction R01322.
13. (3S)-Citryl-CoA => Oxaloacetate + Acetyl-CoA. Reaction R00354.

[Further reactions]
  Acetyl-CoA => Malonyl-CoA. ATP + Acetyl-CoA + HCO3- <=> ADP + Orthophosphate + Malonyl-CoA (R00742, EC 6.4.1.2). Catalysed by acetyl-CoA carboxylase, biotin carboxylase subunit: accC (Vch1786_I2580); acetyl-CoA carboxylase carboxyl transferase subunit alpha: accA (Vch1786_I1737); acetyl-CoA carboxylase carboxyl transferase subunit beta: accD (Vch1786_I0505); acetyl-CoA carboxylase biotin carboxyl carrier protein: accB (Vch1786_I2581).
  Acetoacetyl-CoA => Acetyl-CoA. 2 Acetyl-CoA <=> CoA + Acetoacetyl-CoA (R00238, EC 2.3.1.9). Catalysed by acetyl-CoA C-acetyltransferase: Vch1786_II0374.
  Formate + Tetrahydrofolate => 10-Formyltetrahydrofolate. Tetrahydrofolate + Formate + ATP <=> ADP + Orthophosphate + 10-Formyltetrahydrofolate (R00943, EC 6.3.4.3). Catalysed by formate--tetrahydrofolate ligase: fhs (Vch1786_II0299).
  10-Formyltetrahydrofolate => 5,10-Methenyltetrahydrofolate. 5,10-Methenyltetrahydrofolate + H2O <=> 10-Formyltetrahydrofolate + H+ (R01655, EC 3.5.4.9). Catalysed by methylenetetrahydrofolate dehydrogenase (NADP+) / methenyltetrahydrofolate cyclohydrolase: folD (Vch1786_I1435).
  5,10-Methenyltetrahydrofolate => 5,10-Methylenetetrahydrofolate. 5,10-Methylenetetrahydrofolate + NADP+ <=> 5,10-Methenyltetrahydrofolate + NADPH (R01220, EC 1.5.1.5). Catalysed by methylenetetrahydrofolate dehydrogenase (NADP+) / methenyltetrahydrofolate cyclohydrolase: folD.
  5,10-Methylenetetrahydrofolate => 5-Methyltetrahydrofolate. 5-Methyltetrahydrofolate + NAD+ <=> 5,10-Methylenetetrahydrofolate + NADH + H+ (R07168, EC 1.5.1.54). Catalysed by methylenetetrahydrofolate reductase (NADH): metF (Vch1786_I2179).
  Acetate => Acetyl-CoA. ATP + Acetate + CoA <=> AMP + Diphosphate + Acetyl-CoA (R00235, EC 6.2.1.1). Catalysed by acetyl-CoA synthetase: acs (Vch1786_I2583).

[Modules complete in this genome]
  Phosphate acetyltransferase-acetate kinase pathway, acetyl-CoA => acetate (M00579)
